A KEGG organism pathway
Organism: Candidatus Blochmanniella camponoti (Prokaryotes > Bacteria > Enterobacteria > Blochmanniella)
Genes are placed on KEGG's reference pathway by orthology. The organism may not use every step.

Reaction sequence 1 (genes listed for only part of it):
1) Pyruvate => (S)-2-Acetolactate. (S)-2-Acetolactate + CO2 <=> 2 Pyruvate (R00226, EC 2.2.1.6). Catalysed by acetolactate synthase I/II/III large subunit: ilvG (M9394_01365); acetolactate synthase II small subunit: ilvM (M9394_01360).
2) (S)-2-Acetolactate <=> 3-Hydroxy-3-methyl-2-oxobutanoic acid (R05071, EC 1.1.1.86). Catalysed by ketol-acid reductoisomerase: ilvC (M9394_01340).
3) 3-Hydroxy-3-methyl-2-oxobutanoic acid => (R)-2,3-Dihydroxy-3-methylbutanoate. (R)-2,3-Dihydroxy-3-methylbutanoate + NADP+ <=> 3-Hydroxy-3-methyl-2-oxobutanoic acid + NADPH + H+ (R04440, EC 1.1.1.86). Catalysed by ketol-acid reductoisomerase: ilvC.
* Alternative to steps 2-3: (S)-2-Acetolactate => (R)-2,3-Dihydroxy-3-methylbutanoate. (R)-2,3-Dihydroxy-3-methylbutanoate + NADP+ <=> (S)-2-Acetolactate + NADPH + H+ (R04439, EC 1.1.1.86). Catalysed by ketol-acid reductoisomerase: ilvC.
4) (R)-2,3-Dihydroxy-3-methylbutanoate => 3-Methyl-2-oxobutanoic acid. (R)-2,3-Dihydroxy-3-methylbutanoate <=> 3-Methyl-2-oxobutanoic acid + H2O (R04441, EC 4.2.1.9). Catalysed by dihydroxy-acid dehydratase: ilvD (M9394_01350).
5) 3-Methyl-2-oxobutanoic acid <=> L-Valine. Reaction R01214. No gene is listed for this step.
6) New starting compound: 2-Oxobutanoate => (S)-2-Aceto-2-hydroxybutanoate. Pyruvate + 2-Oxobutanoate <=> (S)-2-Aceto-2-hydroxybutanoate + CO2 (R08648, EC 2.2.1.6). Catalysed by acetolactate synthase I/II/III large subunit: ilvG; acetolactate synthase II small subunit: ilvM.
7) (S)-2-Aceto-2-hydroxybutanoate <=> (R)-3-Hydroxy-3-methyl-2-oxopentanoate (R05069, EC 1.1.1.86). Catalysed by ketol-acid reductoisomerase: ilvC.
8) (R)-3-Hydroxy-3-methyl-2-oxopentanoate => (R)-2,3-Dihydroxy-3-methylpentanoate. (R)-2,3-Dihydroxy-3-methylpentanoate + NADP+ <=> (R)-3-Hydroxy-3-methyl-2-oxopentanoate + NADPH + H+ (R05068, EC 1.1.1.86). Catalysed by ketol-acid reductoisomerase: ilvC.
9) (R)-2,3-Dihydroxy-3-methylpentanoate => (S)-3-Methyl-2-oxopentanoic acid. (R)-2,3-Dihydroxy-3-methylpentanoate <=> (S)-3-Methyl-2-oxopentanoic acid + H2O (R05070, EC 4.2.1.9). Catalysed by dihydroxy-acid dehydratase: ilvD.
10) (S)-3-Methyl-2-oxopentanoic acid <=> L-Isoleucine. Reaction R02199. No gene is listed for this step.

Reaction sequence 2:
1) 3-Methyl-2-oxobutanoic acid + Acetyl-CoA => alpha-Isopropylmalate. alpha-Isopropylmalate + CoA <=> Acetyl-CoA + 3-Methyl-2-oxobutanoic acid + H2O (R01213, EC 2.3.3.13). Catalysed by 2-isopropylmalate synthase: leuA (M9394_02270).
2) alpha-Isopropylmalate => (2R,3S)-3-Isopropylmalate. alpha-Isopropylmalate <=> 2-Isopropylmaleate + H2O (R03968, EC 4.2.1.33). Catalysed by 3-isopropylmalate/(R)-2-methylmalate dehydratase large subunit: leuC (M9394_02260); 3-isopropylmalate/(R)-2-methylmalate dehydratase small subunit: leuD (M9394_02255). Then: (2R,3S)-3-Isopropylmalate <=> 2-Isopropylmaleate + H2O (R04001, EC 4.2.1.33). Catalysed by 3-isopropylmalate/(R)-2-methylmalate dehydratase large subunit: leuC; 3-isopropylmalate/(R)-2-methylmalate dehydratase small subunit: leuD.
3) (2R,3S)-3-Isopropylmalate => 4-Methyl-2-oxopentanoate. (2R,3S)-3-Isopropylmalate + NAD+ <=> (2S)-2-Isopropyl-3-oxosuccinate + NADH + H+ (R04426, EC 1.1.1.85). Catalysed by 3-isopropylmalate dehydrogenase: leuB (M9394_02265). Then: 4-Methyl-2-oxopentanoate + CO2 <=> (2S)-2-Isopropyl-3-oxosuccinate (R01652). Non-enzymatic.

Reaction sequence 3 (genes listed for only part of it):
1) Pyruvate => (R)-2-Methylmalate. Reaction R07399. No gene is listed for this step.
2) (R)-2-Methylmalate => 2-Methylmaleate. (R)-2-Methylmalate <=> 2-Methylmaleate + H2O (R03896, EC 4.2.1.35). Catalysed by 3-isopropylmalate/(R)-2-methylmalate dehydratase large subunit: leuC; 3-isopropylmalate/(R)-2-methylmalate dehydratase small subunit: leuD.
3) 2-Methylmaleate => D-erythro-3-Methylmalate. 2-Methylmaleate + H2O <=> D-erythro-3-Methylmalate (R03898, EC 4.2.1.35). Catalysed by 3-isopropylmalate/(R)-2-methylmalate dehydratase large subunit: leuC; 3-isopropylmalate/(R)-2-methylmalate dehydratase small subunit: leuD.
4) D-erythro-3-Methylmalate => 2-Oxobutanoate. 2-Oxobutanoate + CO2 + NADH + H+ <=> D-erythro-3-Methylmalate + NAD+ (R00994, EC 1.1.1.85). Catalysed by 3-isopropylmalate dehydrogenase: leuB.

Further reactions:
* 4-Phospho-L-aspartate => L-Aspartate 4-semialdehyde. L-Aspartate 4-semialdehyde + Orthophosphate + NADP+ <=> 4-Phospho-L-aspartate + NADPH + H+ (R02291, EC 1.2.1.11). Catalysed by aspartate-semialdehyde dehydrogenase: asd (M9394_01255).
* 2-Oxoglutarate => Succinyl-CoA. 2-Oxoglutarate + CoA + NAD+ <=> Succinyl-CoA + CO2 + NADH + H+ (R08549, EC 1.2.1.105). Catalysed by 2-oxoglutarate dehydrogenase E1 component: M9394_03285; dihydrolipoyl dehydrogenase: lpdA (M9394_02365); 2-oxoglutarate dehydrogenase E2 component (dihydrolipoamide succinyltransferase): odhB (M9394_03290).
* 2-Oxoadipate => Glutaryl-CoA. 2-Oxoadipate + CoA + NAD+ <=> Glutaryl-CoA + CO2 + NADH + H+ (R01933, EC 1.2.1.-). Catalysed by dihydrolipoyl dehydrogenase: lpdA; 2-oxoglutarate dehydrogenase E2 component (dihydrolipoamide succinyltransferase): odhB.
* Pyruvate => Acetyl-CoA. Pyruvate + CoA + NAD+ <=> Acetyl-CoA + CO2 + NADH + H+ (R00209, EC 1.2.1.104). Catalysed by pyruvate dehydrogenase E1 component: aceE (M9394_02375); dihydrolipoyl dehydrogenase: lpdA; pyruvate dehydrogenase E2 component (dihydrolipoyllysine-residue acetyltransferase): aceF (M9394_02370).
* 3-Methyl-2-oxobutanoic acid => 2-Methylpropanoyl-CoA. 3-Methyl-2-oxobutanoic acid + CoA + NAD+ <=> 2-Methylpropanoyl-CoA + CO2 + NADH + H+ (R01210, EC 1.2.1.25). Catalysed by dihydrolipoyl dehydrogenase: lpdA.
* (S)-3-Methyl-2-oxopentanoic acid => (S)-2-Methylbutanoyl-CoA. (S)-3-Methyl-2-oxopentanoic acid + CoA + NAD+ <=> (S)-2-Methylbutanoyl-CoA + CO2 + NADH + H+ (R03171, EC 1.2.1.25). Catalysed by dihydrolipoyl dehydrogenase: lpdA.
* alpha-Isopropylmalate => (2R,3S)-3-Isopropylmalate. (2R,3S)-3-Isopropylmalate <=> alpha-Isopropylmalate (R10170, EC 4.2.1.33). Catalysed by 3-isopropylmalate/(R)-2-methylmalate dehydratase large subunit: leuC; 3-isopropylmalate/(R)-2-methylmalate dehydratase small subunit: leuD.
* (2R,3S)-3-Isopropylmalate => 4-Methyl-2-oxopentanoate. (2R,3S)-3-Isopropylmalate + NAD+ <=> 4-Methyl-2-oxopentanoate + CO2 + NADH + H+ (R10052, EC 1.1.1.85). Catalysed by 3-isopropylmalate dehydrogenase: leuB.
* 4-Methyl-2-oxopentanoate => 3-Methylbutanoyl-CoA. 4-Methyl-2-oxopentanoate + CoA + NAD+ <=> 3-Methylbutanoyl-CoA + CO2 + NADH + H+ (R01651, EC 1.2.1.25). Catalysed by dihydrolipoyl dehydrogenase: lpdA.
* 2-(2'-Methylthio)ethylmalic acid <=> 3-(2'-Methylthio)ethylmalic acid (R08620, EC 4.2.1.170). Catalysed by 3-isopropylmalate/(R)-2-methylmalate dehydratase large subunit: leuC.
* 2-(3'-Methylthio)propylmalic acid <=> 3-(3'-Methylthio)propylmalic acid (R08624, EC 4.2.1.170). Catalysed by 3-isopropylmalate/(R)-2-methylmalate dehydratase large subunit: leuC.
* 2-(4'-Methylthio)butylmalic acid <=> 3-(4'-Methylthio)butylmalic acid (R08628, EC 4.2.1.170). Catalysed by 3-isopropylmalate/(R)-2-methylmalate dehydratase large subunit: leuC.
* 2-(5'-Methylthio)pentylmalic acid <=> 3-(5'-Methylthio)pentylmalic acid (R08634, EC 4.2.1.170). Catalysed by 3-isopropylmalate/(R)-2-methylmalate dehydratase large subunit: leuC.
* 2-(6'-Methylthio)hexylmalic acid <=> 3-(6'-Methylthio)hexylmalic acid (R08641, EC 4.2.1.170). Catalysed by 3-isopropylmalate/(R)-2-methylmalate dehydratase large subunit: leuC.
* 2-(7'-Methylthio)heptylmalic acid <=> 3-(7'-Methylthio)heptylmalic acid (R08645, EC 4.2.1.170). Catalysed by 3-isopropylmalate/(R)-2-methylmalate dehydratase large subunit: leuC.

Name of this pathway: 2-Oxocarboxylic acid metabolism - Candidatus Blochmanniella camponoti
KEGG pathway bhb01210
Class: Pathway map

Modules complete in this genome:
* Valine/isoleucine biosynthesis, pyruvate => valine / 2-oxobutanoate => isoleucine (M00019)
* Citrate cycle, second carbon oxidation, 2-oxoglutarate => oxaloacetate (M00011)
* Leucine biosynthesis, 2-oxoisovalerate => 2-oxoisocaproate (M00432)
* Pyruvate oxidation, pyruvate => acetyl-CoA (M00307)
